Reactions with no subsystem in Mycobacterium abscessus 3A 0930 R
Subsystem of AGORA2 Mycobacterium abscessus 3A 0930 R, a genome-scale metabolic model of Mycobacterium abscessus 3A 0930 R, version 2.01. It holds 1 reaction.

reaction | equation | compartment | EC | gene rule | PMID
bio1 | 0.0079397 10-Formyltetrahydrofolate + 0.0079397 2-Demethylmenaquinone 8 + 0.0079397 5-Methyltetrahydrofolate + 0.0079397 acyl carrier protein + 0.0018061 Peptidoglycan polymer (n subunits) + 0.0079397 Adenosylcobalamin + 0.0018061 Anteisoheptadecanoyllipoteichoic acid (n=24), linked, unsubstituted + 0.0018061 Anteisoheptadecanoyllipoteichoic acid (n=24), linked, N-acetyl-D-glucosamine + 0.0018061 Anteisoheptadecanoyllipoteichoic acid (n=24), linked, D-alanine substituted + 0.0018061 Anteisoheptadecanoyllipoteichoic acid (n=24), linked, glucose substituted + 0.26756 L-alanine + 0.0079397 S-Adenosyl-L-methionine + 0.1934 L-arginine + 0.14833 L-asparagine + 0.14833 L-aspartate + 41.2914 ATP + 0.0079397 calcium(2+) + 0.0079397 Chloride + 0.0085871 cardiolipin (tetraoctadecanoyl, n-C18:0) + 0.0085871 cardiolipin (14-methyl-hexadecanoyl, anteiso-C17) + 0.0085871 cardiolipin (15-methyl-hexadecanoyl, iso-C17) + 0.0079397 CoA + 0.0079397 Co2+ + 0.026124 CTP + 0.0079397 Cu2+ + 0.056954 L-cysteine + 0.0096461 dATP + 0.017223 dCTP + 0.017223 dGTP + DNA replication + 0.0096461 dTTP + 0.0079397 FAD + 0.0079397 Fe2+ + 0.0079397 Fe3+ + 0.261 L-glutamine + 0.261 L-glutamate + 0.40933 Glycine + 0.0018061 glycerol teichoic acid (n=45), linked, unsubstituted + 0.0018061 glycerol teichoic acid (n=45), linked, D-ala substituted + 0.0018061 glycerol teichoic acid (n=45), linked, glucose substituted + 0.0079397 Reduced glutathione + 0.042403 GTP + 41.257 H+ + 0.081948 L-histidine + 0.0018061 Isoheptadecanoyllipoteichoic acid (n=24), linked, unsubstituted + 0.0018061 Isoheptadecanoyllipoteichoic acid (n=24), linked, N-acetyl-D-glucosamine + 0.0018061 Isoheptadecanoyllipoteichoic acid (n=24), linked, D-alanine substituted + 0.0018061 Isoheptadecanoyllipoteichoic acid (n=24), linked, glucose substituted + 0.27043 L-isoleucine + 0.0079397 potassium + 0.34746 L-leucine + 0.3237 L-lysine + 0.1135 L-methionine + 0.0079397 magnesium + 0.0079397 Mn2+ + 0.0079397 Menaquinone 8 + 0.0079397 NAD+ + 0.0079397 NADP+ + 0.0085871 phosphatidylethanolamine (dioctadecanoyl, n-C18:0) + 0.0085871 Phosphatidylethanolamine (14-methyl-hexadecanoyl, anteiso-C17) + 0.0085871 Phosphatidylethanolamine (15-methyl-hexadecanoyl, iso-C17) + 0.0085871 Phosphatidylglycerol (dioctadecanoyl, n-C18:0) + 0.0085871 Phosphatidylglycerol (14-methyl-hexadecanoyl, anteiso-C17) + 0.0085871 Phosphatidylglycerol (15-methyl-hexadecanoyl, iso-C17) + 0.17619 L-phenylalanine + 0.0079397 Protoheme + 0.16103 L-proline + Protein biosynthesis + 0.0079397 Putrescine + 0.0079397 Pyridoxal 5-phosphate + 0.0079397 Ubiquinone-8 + 0.0079397 Riboflavin + RNA transcription + 0.21675 L-serine + 0.0079397 Siroheme + 0.0079397 sulfate + 0.0079397 Spermidine + 0.0018061 Stearoyllipoteichoic acid (n=24), linked, unsubstituted + 0.0018061 Stearoyllipoteichoic acid (n=24), linked, N-acetyl-D-glucosamine + 0.0018061 Stearoyllipoteichoic acid (n=24), linked, D-alanine substituted + 0.0018061 Stearoyllipoteichoic acid (n=24), linked, glucose substituted + 0.0018061 minor teichoic acid (acetylgalactosamine glucose phosphate, n=30) + 0.0079397 5,6,7,8-Tetrahydrofolate + 0.0079397 Thiamine diphosphate + 0.18684 L-threonine + 0.054496 L-tryptophan + 0.11104 L-tyrosine + 0.0018061 Undecaprenyl diphosphate + 0.028225 UTP + 0.30772 L-valine + 0.0079397 Zinc => 0.0072242 Peptidoglycan polymer (n-1 subunits) + 41.257 ADP + 0.0079397 apoprotein + Produced biomass + 0.0079397 Cobinamide + 0.0079397 5,6-Dimethylbenzimidazole + 45.354 H2O + 41.2491 phosphate + 0.18488 Diphosphate | cytoplasm | - | - | -